model_bp3 (SystemsBioinformatics/pub-data): Pyrimidine metabolism
Organism: an organism or community that the file does not name
51 reactions and 33 genes.

reaction | equation | compartment | EC | gene rule | PMID
R00438 (RNA+Orthophosphate<=>RNA+UDP) | Orthophosphate ⇌ UDP + RNA | C 00001 | - | BP0795 | -
R00442 (CTP+RNA<=>Diphosphate+RNA) | CTP ⇌ Diphosphate + RNA | C 00001 | - | BP0016 or BP3642 or BP1577 or BP0015 | -
R00440 (RNA+Orthophosphate<=>RNA+CDP) | Orthophosphate ⇌ CDP + RNA | C 00002 | - | BP0795 | -
R00443 (UTP+RNA<=>Diphosphate+RNA) | UTP ⇌ RNA + Diphosphate | C 00002 | - | BP1577 or BP0016 or BP3642 or BP0015 | -
R00570 (ATP+CDP<=>ADP+CTP) | ATP + CDP ⇌ ADP + CTP | C 00002 | - | BP2202 | -
R00573 (ATP+UTP+L-Glutamine+H2O<=>ADP+Orthophosphate+CTP+L-Glutamate) | ATP + L-Glutamine + UTP + H2O ⇌ Orthophosphate + L-Glutamate + ADP + CTP | C 00002 | - | BP2389 | -
R01993 ((S)-Dihydroorotate+H2O<=>N-Carbamoyl-L-aspartate) | (S)-Dihydroorotate + H2O ⇌ N-Carbamoyl-L-aspartate | C 00001 | - | BP0322 or BP3035 | -
R01397 (Carbamoylphosphate+L-Aspartate<=>Orthophosphate+N-Carbamoyl-L-aspartate) | L-Aspartate + Carbamoyl phosphate ⇌ Orthophosphate + N-Carbamoyl-L-aspartate | C 00001 | - | BP2562 or BP0321 | -
R00516 (UTP+Cytidine<=>UDP+CMP) | Cytidine + UTP ⇌ UDP + CMP | C 00002 | - | BP3176 | -
R00512 (ATP+CMP<=>ADP+CDP) | ATP + CMP ⇌ CDP + ADP | C 00001 | - | BP0949 | -
R00511 (CMP+H2O<=>Cytidine+Orthophosphate) | CMP + H2O ⇌ Orthophosphate + Cytidine | C 00001 | - | BP0382 or BP1719 | -
R02371 (dCTP+Cytidine<=>dCDP+CMP) | Cytidine + dCTP ⇌ CMP + dCDP | C 00001 | - | BP3176 | -
R02326 (ATP+dCDP<=>ADP+dCTP) | ATP + dCDP ⇌ dCTP + ADP | C 00001 | - | BP2202 | -
R02327 (dCTP+Uridine<=>dCDP+UMP) | Uridine + dCTP ⇌ UMP + dCDP | C 00001 | - | BP3176 | -
R00963 (UMP+H2O<=>Uridine+Orthophosphate) | UMP + H2O ⇌ Orthophosphate + Uridine | C 00001 | - | BP1719 or BP0382 | -
R00964 (ATP+Uridine<=>ADP+UMP) | ATP + Uridine ⇌ UMP + ADP | C 00001 | - | BP3176 | -
R00968 (GTP+Uridine<=>GDP+UMP) | GTP + Uridine ⇌ UMP + GDP | C 00001 | - | BP3176 | -
R00967 (UTP+Uridine<=>UDP+UMP) | UTP + Uridine ⇌ UMP + UDP | C 00001 | - | BP3176 | -
R00158 (ATP+UMP<=>ADP+UDP) | UMP + ATP ⇌ UDP + ADP | C 00001 | - | BP1421 | -
R02332 (dUTP+Uridine<=>dUDP+UMP) | dUTP + Uridine ⇌ UMP + dUDP | C 00001 | - | BP3176 | -
R01549 (dATP+Uridine<=>dADP+UMP) | dATP + Uridine ⇌ UMP + dADP | C 00001 | - | BP3176 | -
R02097 (dTTP+Uridine<=>dTDP+UMP) | Uridine + dTTP ⇌ UMP + dTDP | C 00001 | - | BP3176 | -
R02096 (dTTP+Cytidine<=>dTDP+CMP) | Cytidine + dTTP ⇌ CMP + dTDP | C 00001 | - | BP3176 | -
R02094 (ATP+dTMP<=>ADP+dTDP) | dTMP + ATP ⇌ dTDP + ADP | C 00001 | - | BP1847 | -
R02372 (dUTP+Cytidine<=>dUDP+CMP) | dUTP + Cytidine ⇌ CMP + dUDP | C 00001 | - | BP3176 | -
R02331 (ATP+dUDP<=>ADP+dUTP) | ATP + dUDP ⇌ dUTP + ADP | C 00001 | - | BP2202 | -
R02100 (dUTP+H2O<=>dUMP+Diphosphate) | dUTP + H2O ⇌ dUMP + Diphosphate | C 00001 | - | BP0381 or BP2578 | -
R02102 (dUMP+H2O<=>Deoxyuridine+Orthophosphate) | dUMP + H2O ⇌ Deoxyuridine + Orthophosphate | C 00001 | - | BP0382 or BP1719 | -
R02101 (dUMP+5,10-Methylenetetrahydrofolate<=>Dihydrofolate+dTMP) | dUMP + 5,10-Methylenetetrahydrofolate ⇌ Dihydrofolate + dTMP | C 00001 | - | BP3154 | -
R01569 (dTMP+H2O<=>Thymidine+Orthophosphate) | dTMP + H2O ⇌ Orthophosphate + Thymidine | C 00001 | - | BP0382 or BP1719 | -
R01665 (ATP+dCMP<=>ADP+dCDP) | dCMP + ATP ⇌ dCDP + ADP | C 00001 | - | BP0949 | -
R00377 (dCTP+DNA<=>Diphosphate+DNA) | dCTP ⇌ DNA + Diphosphate | C 00001 | - | BP2042 or BP2422 or BP1549 or BP0909 or BP0406 or BP1848 or BP2022 or BP1254 or BP0132 or BP2332 | -
R00378 (dTTP+DNA<=>Diphosphate+DNA) | dTTP ⇌ DNA + Diphosphate | C 00001 | - | BP0132 or BP2022 or BP1549 or BP0909 or BP0406 or BP1254 or BP2332 or BP2042 or BP2422 or BP1848 | -
R00517 (GTP+Cytidine<=>GDP+CMP) | GTP + Cytidine ⇌ GDP + CMP | C 00001 | - | BP3176 | -
R00513 (ATP+Cytidine<=>ADP+CMP) | ATP + Cytidine ⇌ CMP + ADP | C 00001 | - | BP3176 | -
R00962 (ITP+Cytidine<=>IDP+CMP) | ITP + Cytidine ⇌ IDP + CMP | C 00002 | - | BP3176 | -
R00970 (ITP+Uridine<=>IDP+UMP) | ITP + Uridine ⇌ IDP + UMP | C 00002 | - | BP3176 | -
R00965 (Orotidine5'-phosphate<=>UMP+CO2) | Orotidine 5''-phosphate ⇌ CO2 + UMP | C 00002 | - | BP3490 | -
R00966 (UMP+Diphosphate<=>Uracil+5-Phospho-alpha-D-ribose1-diphosphate) | UMP + Diphosphate ⇌ 5-Phospho-alpha-D-ribose 1-diphosphate + Uracil | C 00002 | - | BP1052 | -
R01880 (dGTP+Uridine<=>dGDP+UMP) | Uridine + dGTP ⇌ dGDP + UMP | C 00002 | - | BP3176 | -
R02091 (dGTP+Cytidine<=>dGDP+CMP) | Cytidine + dGTP ⇌ CMP + dGDP | C 00002 | - | BP3176 | -
R00139 (2'-Deoxy-5-hydroxymethylcytidine-5'-diphosphate+ATP<=>2'-Deoxy-5-hydroxymethylcytidine-5'-triphosphate+ADP) | 2''-Deoxy-5-hydroxymethylcytidine-5''-diphosphate + ATP ⇌ 2''-Deoxy-5-hydroxymethylcytidine-5''-triphosphate + ADP | C 00001 | - | BP2202 | -
R11029 (2'-Deoxy-5-hydroxymethylcytidine-5'-triphosphate<=>DNA5-hydroxymethylcytosine) | 2''-Deoxy-5-hydroxymethylcytidine-5''-triphosphate ⇌ DNA 5-hydroxymethylcytosine | C 00001 | - | BP0406 or BP0909 or BP2022 or BP0132 or BP2422 or BP2332 or BP1848 or BP1549 or BP1254 or BP2042 | -
R00156 (ATP+UDP<=>ADP+UTP) | UDP + ATP ⇌ UTP + ADP | C 00001 | - | BP2202 | -
R00571 (ATP+UTP+Ammonia<=>ADP+Orthophosphate+CTP) | ATP + Ammonia + UTP ⇌ Orthophosphate + CTP + ADP | C 00001 | - | BP2389 | -
R01868 ((S)-Dihydroorotate+Quinone<=>Orotate+Hydroquinone) | Quinone + (S)-Dihydroorotate ⇌ Hydroquinone + Orotate | C 00001 | - | BP3442 | -
R01664 (dCMP+H2O<=>Deoxycytidine+Orthophosphate) | dCMP + H2O ⇌ Deoxycytidine + Orthophosphate | C 00001 | - | BP0382 or BP1719 | -
R09981 ((Z)-3-Ureidoacrylateperacid+NADH+H+<=>Ureidoacrylate+NAD++H2O) | NADH + (Z)-3-Ureidoacrylate peracid + H+ ⇌ NAD+ + Ureidoacrylate + H2O | C 00002 | - | - | -
R01548 (dATP+Cytidine<=>dADP+CMP) | Cytidine + dATP ⇌ CMP + dADP | C 00002 | - | BP3176 | -
R02098 (ATP+dUMP<=>ADP+dUDP) | ATP + dUMP ⇌ dUDP + ADP | C 00002 | - | BP1847 | -
R02093 (ATP+dTDP<=>ADP+dTTP) | ATP + dTDP ⇌ dTTP + ADP | C 00002 | - | BP2202 | -

Genes: BP0795, BP0382, BP1719, BP0381, BP2578, BP3154, BP3176, BP0322, BP3035, BP2562, BP0321, BP0949, BP3490, BP1052, BP2202, BP1421, BP0016, BP3642, BP1577, BP0015, BP3442, BP0132, BP2022, BP1549, BP0909, BP0406, BP1254, BP2332, BP2042, BP2422, BP1848, BP2389, BP1847